Klebsiella pneumoniae MGH 78578 SEED model (ModelSEED/ProjectNotebooks): Reactions with no subsystem (part 2 of 5)
Organism: Klebsiella pneumoniae subsp. pneumoniae MGH 78578
767 reactions and 633 genes.

144. glycerol-3-phosphate acyltransferase (C14:0) (rxn08547), EC 2.3.1.15
   Glycerol-3-phosphate + Myristoyl-ACP → ACP + 1-tetradecanoyl-sn-glycerol 3-phosphate  (cytosol)
   Genes: (peg.1105 and peg.3469) or (peg.4447)

145. 2-methylpropionyl-CoA:[acyl-carrier-protein] transferase (rxn05408), EC 2.3.1.0
   Isobutyryl-CoA + ACP ⇌ CoA + isobutyryl-ACP  (cytosol)
   Genes: (peg.1107) or (peg.1564)

146. 2-methylpropionyl-ACP:malonyl-[acyl-carrier-protein] C-acyltransferase (decarboxylating) (rxn05409), EC 2.3.1.0
   H+ + Malonyl-acyl-carrierprotein- + isobutyryl-ACP → CO2 + ACP + 4-methyl-3-oxo-pentanoyl-ACP  (cytosol)
   Genes: peg.1106 and peg.1110

147. 3-methylbutanoyl-CoA:[acyl-carrier-protein] transferase (rxn05383), EC 2.3.1.0
   Isovaleryl-CoA + ACP ⇌ CoA + isovaleryl-ACP  (cytosol)
   Genes: (peg.1107) or (peg.1564)

148. 3-methylbutanoyl-ACP:malonyl-[acyl-carrier-protein] C-acyltransferase (decarboxylating) (rxn05384), EC 2.3.1.0
   H+ + Malonyl-acyl-carrierprotein- + isovaleryl-ACP → CO2 + ACP + 5-methyl-3-oxo-hexanoyl-ACP  (cytosol)
   Genes: peg.1106 and peg.1110

149. 14-methyl-pentadecanoyl-ACP:[acyl-carrier-protein] transferase (rxn05456), EC 2.3.1.0
   CoA + 14-methyl-pentadecanoyl-ACP ⇌ fa6coa + ACP  (cytosol)
   Genes: (peg.1107) or (peg.1564)

150. isohexadecanoyl-1-acylglycerol-3-phosphate O-acyltransferase (rxn10219), EC 2.3.1.51
   fa6coa + 1-isohexadecanoyl-sn-glycerol 3-phosphate → CoA + 1,2-diisohexadecanoyl-sn-glycerol 3-phosphate  (cytosol)
   Genes: peg.3440

151. isohexadecanoyl-phosphatidate cytidylyltransferase (rxn10225), EC 2.7.7.41
   CTP + 1,2-diisohexadecanoyl-sn-glycerol 3-phosphate ⇌ PPi + CDP-1,2-diisohexadecanoylglycerol  (cytosol)
   Genes: peg.192

152. isohexadecanoyl-CDPdiacylglycerol:sn-glycerol-3-phosphate 3-phosphatidyltransferase (rxn10264), EC 2.7.8.5
   Glycerol-3-phosphate + CDP-1,2-diisohexadecanoylglycerol ⇌ CMP + Diisohexadecanoylphosphatidylglycerophosphate  (cytosol)
   Genes: peg.2422

153. isohexadecanoyl-Phosphatidylglycerophosphate phosphohydrolase (rxn10270), EC 3.1.3.27
   H2O + Diisohexadecanoylphosphatidylglycerophosphate → Phosphate + H+ + Diisohexadecanoylphosphatidylglycerol  (cytosol)
   Genes: peg.374

154. isohexadecanoyl-CDPdiacylglycerol-serine O-phosphatidyltransferase (rxn10231), EC 2.7.8.8
   L-Serine + CDP-1,2-diisohexadecanoylglycerol → CMP + H+ + Diisohexadecanoylphosphatidylserine  (cytosol)
   Genes: peg.2916

155. isohexadecanoyl-phosphatidylserine decarboxylase (rxn10237), EC 4.1.1.65
   2 H+ + Diisohexadecanoylphosphatidylserine ⇌ CO2 + Diisohexadecanoylphosphatidylethanolamine  (cytosol)
   Genes: peg.4574

156. isohexadecanoyl-Diacylglycerol kinase (rxn10258), EC 2.7.1.107
   ATP + 1,2-Diisohexadecanoyl-sn-glycerol ⇌ ADP + 1,2-diisohexadecanoyl-sn-glycerol 3-phosphate  (cytosol)
   Genes: peg.4448

157. isohexadecanoyl-glycerol-3-phosphate O-acyltransferase (rxn10210), EC 2.3.1.15
   Glycerol-3-phosphate + fa6coa → CoA + 1-isohexadecanoyl-sn-glycerol 3-phosphate  (cytosol)
   Genes: (peg.1105 and peg.3469) or (peg.4447)

158. 12-methyl-tridecanoyl-ACP:[acyl-carrier-protein] transferase (rxn05455), EC 2.3.1.0
   CoA + 12-methyl-tridecanoyl-ACP ⇌ fa1coa + ACP  (cytosol)
   Genes: (peg.1107) or (peg.1564)

159. isotetradecanoyl-glycerol-3-phosphate O-acyltransferase (rxn10207), EC 2.3.1.15
   Glycerol-3-phosphate + fa1coa → CoA + 1-isotetradecanoyl-sn-glycerol 3-phosphate  (cytosol)
   Genes: (peg.1105 and peg.3469) or (peg.4447)

160. isotetradecanoyl-1-acylglycerol-3-phosphate O-acyltransferase (rxn10216), EC 2.3.1.51
   fa1coa + 1-isotetradecanoyl-sn-glycerol 3-phosphate → CoA + 1,2-diisotetradecanoyl-sn-glycerol 3-phosphate  (cytosol)
   Genes: peg.3440

161. isotetradecanoyl-Diacylglycerol kinase (rxn10255), EC 2.7.1.107
   ATP + 1,2-Diisotetradecanoyl-sn-glycerol ⇌ ADP + 1,2-diisotetradecanoyl-sn-glycerol 3-phosphate  (cytosol)
   Genes: peg.4448

162. isotetradecanoyl-phosphatidate cytidylyltransferase (rxn10222), EC 2.7.7.41
   CTP + 1,2-diisotetradecanoyl-sn-glycerol 3-phosphate ⇌ PPi + CDP-1,2-diisotetradecanoylglycerol  (cytosol)
   Genes: peg.192

163. isotetradecanoyl-CDPdiacylglycerol:sn-glycerol-3-phosphate 3-phosphatidyltransferase (rxn10261), EC 2.7.8.5
   Glycerol-3-phosphate + CDP-1,2-diisotetradecanoylglycerol ⇌ CMP + Diisotetradecanoylphosphatidylglycerophosphate  (cytosol)
   Genes: peg.2422

164. isotetradecanoyl-Phosphatidylglycerophosphate phosphohydrolase (rxn10267), EC 3.1.3.27
   H2O + Diisotetradecanoylphosphatidylglycerophosphate → Phosphate + H+ + Diisotetradecanoylphosphatidylglycerol  (cytosol)
   Genes: peg.374

165. isotetradecanoyl-CDPdiacylglycerol-serine O-phosphatidyltransferase (rxn10228), EC 2.7.8.8
   L-Serine + CDP-1,2-diisotetradecanoylglycerol → CMP + H+ + Diisotetradecanoylphosphatidylserine  (cytosol)
   Genes: peg.2916

166. isotetradecanoyl-phosphatidylserine decarboxylase (rxn10234), EC 4.1.1.65
   2 H+ + Diisotetradecanoylphosphatidylserine ⇌ CO2 + Diisotetradecanoylphosphatidylethanolamine  (cytosol)
   Genes: peg.4574

167. hexadecanoyl-ACP:[acyl-carrier-protein] transferase (rxn05458), EC 2.3.1.2
   CoA + hexadecanoyl-acp ⇌ Palmitoyl-CoA + ACP  (cytosol)
   Genes: (peg.1107) or (peg.1564)

168. palmitoyl-glycerol-3-phosphate O-acyltransferase (rxn10202), EC 2.3.1.15
   Glycerol-3-phosphate + Palmitoyl-CoA → CoA + 1-hexadecanoyl-sn-glycerol 3-phosphate  (cytosol)
   Genes: (peg.1105 and peg.3469) or (peg.4447)

169. Phospholipase A2 (phosphatidate, n-C16:0) (periplasm) (rxn09147), EC 3.1.1.4
   H2O + 1,2-dihexadecanoyl-sn-glycerol 3-phosphate ⇌ H+ + Palmitate + 1-hexadecanoyl-sn-glycerol 3-phosphate  (cytosol)
   Genes: peg.4349

170. Phospholipase A1 (phosphatidylglycerol, n-C16:0) (periplasm) (rxn09140), EC 3.1.1.32
   H2O + Phosphatidylglycerol dihexadecanoyl ⇌ H+ + Palmitate + 2-Acyl-sn-glycero-3-phosphoglycerol hexadecanoyl  (cytosol)
   Genes: peg.4349

171. Lysophospholipase L1 (2-acylglycerophosphoglycerol, n-C16:0) (periplasm) (rxn08813), EC 3.1.1.5
   H2O + 1-Acyl-sn-glycero-3-phosphoglycerol hexadecanoyl ⇌ H+ + Palmitate + Glycerophosphoglycerol  (cytosol)
   Genes: peg.4354

172. Phospholipase A2 (phosphatidylglycerol, n-C16:0) (periplasm) (rxn09161), EC 3.1.1.4
   H2O + Phosphatidylglycerol dihexadecanoyl ⇌ H+ + Palmitate + 1-Acyl-sn-glycero-3-phosphoglycerol hexadecanoyl  (cytosol)
   Genes: peg.4349

173. Phospholipase A2 (phosphatidylethanolamine, n-C16:0) (periplasm) (rxn09154), EC 3.1.1.4
   H2O + phosphatidylethanolamine dihexadecanoyl ⇌ H+ + Palmitate + 1-Acyl-sn-glycero-3-phosphoethanolamine hexadecanoyl  (cytosol)
   Genes: peg.4349

174. Lysophospholipase L2 (2-acylglycerophosphotidate, n-C16:0) (rxn08820), EC 3.1.1.5
   H2O + 2-hexadecanoyl-sn-glycerol 3-phosphate ⇌ H+ + Glycerol-3-phosphate + Palmitate  (cytosol)
   Genes: peg.4354

175. Lysophospholipase L2 (2-acylglycerophosphotidate, n-C14:0) (rxn08818), EC 3.1.1.5
   H2O + 2-tetradecanoyl-sn-glycerol 3-phosphate ⇌ H+ + Glycerol-3-phosphate + Myristic acid  (cytosol)
   Genes: peg.4354

176. isopentadecanoyl-glycerol-3-phosphate O-acyltransferase (rxn10208), EC 2.3.1.15
   Glycerol-3-phosphate + fa3coa → CoA + 1-isopentadecanoyl-sn-glycerol 3-phosphate  (cytosol)
   Genes: (peg.1105 and peg.3469) or (peg.4447)

177. isopentadecanoyl-1-acylglycerol-3-phosphate O-acyltransferase (rxn10217), EC 2.3.1.51
   fa3coa + 1-isopentadecanoyl-sn-glycerol 3-phosphate → CoA + 1,2-diisopentadecanoyl-sn-glycerol 3-phosphate  (cytosol)
   Genes: peg.3440

178. isopentadecanoyl-phosphatidate cytidylyltransferase (rxn10223), EC 2.7.7.41
   CTP + 1,2-diisopentadecanoyl-sn-glycerol 3-phosphate ⇌ PPi + CDP-1,2-diisopentadecanoylglycerol  (cytosol)
   Genes: peg.192

179. isopentadecanoyl-CDPdiacylglycerol:sn-glycerol-3-phosphate 3-phosphatidyltransferase (rxn10262), EC 2.7.8.5
   Glycerol-3-phosphate + CDP-1,2-diisopentadecanoylglycerol ⇌ CMP + Diisopentadecanoylphosphatidylglycerophosphate  (cytosol)
   Genes: peg.2422

180. isopentadecanoyl-Phosphatidylglycerophosphate phosphohydrolase (rxn10268), EC 3.1.3.27
   H2O + Diisopentadecanoylphosphatidylglycerophosphate → Phosphate + H+ + Diisopentadecanoylphosphatidylglycerol  (cytosol)
   Genes: peg.374

181. isopentadecanoyl-CDPdiacylglycerol-serine O-phosphatidyltransferase (rxn10229), EC 2.7.8.8
   L-Serine + CDP-1,2-diisopentadecanoylglycerol → CMP + H+ + Diisopentadecanoylphosphatidylserine  (cytosol)
   Genes: peg.2916

182. isopentadecanoyl-phosphatidylserine decarboxylase (rxn10235), EC 4.1.1.65
   2 H+ + Diisopentadecanoylphosphatidylserine ⇌ CO2 + Diisopentadecanoylphosphatidylethanolamine  (cytosol)
   Genes: peg.4574

183. isopentadecanoyl-Diacylglycerol kinase (rxn10256), EC 2.7.1.107
   ATP + 1,2-Diisopentadecanoyl-sn-glycerol ⇌ ADP + 1,2-diisopentadecanoyl-sn-glycerol 3-phosphate  (cytosol)
   Genes: peg.4448

184. Phosphatidylglycerol synthase (n-C12:0) (rxn09108), EC 2.7.8.5
   Glycerol-3-phosphate + CDP-1,2-didodecanoylglycerol ⇌ CMP + Phosphatidylglycerophosphate didodecanoyl  (cytosol)
   Genes: peg.2422

185. phosphatidylglycerol phosphate phosphatase (n-C14:0) (rxn09101), EC 3.1.3.27
   H2O + Phosphatidylglycerophosphate didodecanoyl → Phosphate + H+ + Phosphatidylglycerol didodecanoyl  (cytosol)
   Genes: peg.374

186. Phospholipase A1 (phosphatidylglycerol, n-C12:0) (periplasm) (rxn09137), EC 3.1.1.32
   H2O + Phosphatidylglycerol didodecanoyl ⇌ H+ + ddca + 2-Acyl-sn-glycero-3-phosphoglycerol dodecanoyl  (cytosol)
   Genes: peg.4349

187. Phospholipase A1 (phosphatidylethanolamine, n-C12:0) (periplasm) (rxn09130), EC 3.1.1.32
   H2O + phosphatidylethanolamine didodecanoyl ⇌ H+ + ddca + 2-Acyl-sn-glycero-3-phosphoethanolamine dodecanoyl  (cytosol)
   Genes: peg.4349

188. Lysophospholipase L1 (2-acylglycerophosphoglycerol, n-C12:0) (periplasm) (rxn08810), EC 3.1.1.5
   H2O + 1-Acyl-sn-glycero-3-phosphoglycerol dodecanoyl ⇌ H+ + ddca + Glycerophosphoglycerol  (cytosol)
   Genes: peg.4354

189. Lysophospholipase L1 (2-acylglycerophosphoethanolamine, n-C12:0) (periplasm) (rxn08803), EC 3.1.1.5
   H2O + 1-Acyl-sn-glycero-3-phosphoethanolamine dodecanoyl ⇌ H+ + Glycerophosphoethanolamine + ddca  (cytosol)
   Genes: peg.4354

190. Lysophospholipase L2 (2-acylglycerophosphoethanolamine, n-C16:1) (rxn08842), EC 3.1.1.5
   H2O + 2-Acyl-sn-glycero-3-phosphoethanolamine hexadec-9-enoyl ⇌ H+ + Glycerophosphoethanolamine + hexadecenoate  (cytosol)
   Genes: peg.4354

191. Lysophospholipase L1 (2-acylglycerophosphoethanolamine, n-C16:1) (periplasm) (rxn08807), EC 3.1.1.5
   H2O + 1-Acyl-sn-glycero-3-phosphoethanolamine hexadec-9-enoyl ⇌ H+ + Glycerophosphoethanolamine + hexadecenoate  (cytosol)
   Genes: peg.4354

192. Lysophospholipase L1 (2-acylglycerophosphoethanolamine, n-C18:1) (periplasm) (rxn08809), EC 3.1.1.5
   H2O + L-2-Lysophosphatidylethanolamine ⇌ H+ + Glycerophosphoethanolamine + octadecenoate  (cytosol)
   Genes: peg.4354

193. Lysophospholipase L2 (2-acylglycerophosphoethanolamine, n-C18:1) (rxn08844), EC 3.1.1.5
   H2O + 2-Acyl-sn-glycero-3-phosphoethanolamine octadec-11-enoyl ⇌ H+ + Glycerophosphoethanolamine + octadecenoate  (cytosol)
   Genes: peg.4354

194. Lysophospholipase L1 (2-acylglycerophosphoethanolamine, n-C14:1) (periplasm) (rxn08805), EC 3.1.1.5
   H2O + 1-Acyl-sn-glycero-3-phosphoethanolamine tetradec-7-enoyl ⇌ H+ + Glycerophosphoethanolamine + tetradecenoate  (cytosol)
   Genes: peg.4354

195. Lysophospholipase L2 (2-acylglycerophosphoethanolamine, n-C14:1) (rxn08840), EC 3.1.1.5
   H2O + 2-Acyl-sn-glycero-3-phosphoethanolamine tetradec-7-enoyl ⇌ H+ + Glycerophosphoethanolamine + tetradecenoate  (cytosol)
   Genes: peg.4354

196. Lysophospholipase L2 (2-acylglycerophosphoethanolamine, n-C18:0) (rxn10372), EC 3.1.1.5
   H2O + 2-Acyl-sn-glycero-3-phosphoethanolamine (n-C18:0) ⇌ H+ + Glycerophosphoethanolamine + ocdca_C18H35O2  (cytosol)
   Genes: peg.4354

197. Lysophospholipase L1 (2-acylglycerophosphoethanolamine, n-C16:0) (periplasm) (rxn08806), EC 3.1.1.5
   H2O + 1-Acyl-sn-glycero-3-phosphoethanolamine hexadecanoyl ⇌ H+ + Palmitate + Glycerophosphoethanolamine  (cytosol)
   Genes: peg.4354

198. Lysophospholipase L2 (2-acylglycerophosphoethanolamine, n-C16:0) (rxn08841), EC 3.1.1.5
   H2O + 2-Acyl-sn-glycero-3-phosphoethanolamine (n-C16:0) ⇌ H+ + Palmitate + Glycerophosphoethanolamine  (cytosol)
   Genes: peg.4354

199. Hexadecanoate transport via proton symport (rxn10162)
   H+ [extracellular] + Palmitate [extracellular] ⇌ H+ [cytosol] + Palmitate [cytosol]
   Genes: peg.2737

200. Phospholipase A1 (phosphatidylethanolamine, n-C16:0) (periplasm) (rxn09133), EC 3.1.1.32
   H2O + phosphatidylethanolamine dihexadecanoyl ⇌ H+ + Palmitate + 2-Acyl-sn-glycero-3-phosphoethanolamine (n-C16:0)  (cytosol)
   Genes: peg.4349

201. Lysophospholipase L1 (2-acylglycerophosphotidate, n-C16:0) (periplasm) (rxn08799), EC 3.1.1.5
   H2O + 1-hexadecanoyl-sn-glycerol 3-phosphate ⇌ H+ + Glycerol-3-phosphate + Palmitate  (cytosol)
   Genes: peg.4354

202. anteisoheptadecanoyl-glycerol-3-phosphate O-acyltransferase (rxn10206), EC 2.3.1.15
   Glycerol-3-phosphate + fa12coa → CoA + 1-anteisoheptadecanoyl-sn-glycerol 3-phosphate  (cytosol)
   Genes: (peg.1105 and peg.3469) or (peg.4447)

203. anteisoheptadecanoyl-1-acylglycerol-3-phosphate O-acyltransferase (rxn10215), EC 2.3.1.51
   fa12coa + 1-anteisoheptadecanoyl-sn-glycerol 3-phosphate → CoA + 1,2-dianteisoheptadecanoyl-sn-glycerol 3-phosphate  (cytosol)
   Genes: peg.3440

204. anteisoheptadecanoyl-phosphatidate cytidylyltransferase (rxn10221), EC 2.7.7.41
   CTP + 1,2-dianteisoheptadecanoyl-sn-glycerol 3-phosphate ⇌ PPi + CDP-1,2-dianteisoheptadecanoylglycerol  (cytosol)
   Genes: peg.192

205. anteisoheptadecanoyl-CDPdiacylglycerol-serine O-phosphatidyltransferase (rxn10227), EC 2.7.8.8
   L-Serine + CDP-1,2-dianteisoheptadecanoylglycerol → CMP + H+ + Dianteisoheptadecanoylphosphatidylserine  (cytosol)
   Genes: peg.2916

206. anteisoheptadecanoyl-phosphatidylserine decarboxylase (rxn10233), EC 4.1.1.65
   2 H+ + Dianteisoheptadecanoylphosphatidylserine ⇌ CO2 + Dianteisoheptadecanoylphosphatidylethanolamine  (cytosol)
   Genes: peg.4574

207. anteisoheptadecanoyl-CDPdiacylglycerol:sn-glycerol-3-phosphate 3-phosphatidyltransferase (rxn10260), EC 2.7.8.5
   Glycerol-3-phosphate + CDP-1,2-dianteisoheptadecanoylglycerol ⇌ CMP + Dianteisoheptadecanoylphosphatidylglycerophosphate  (cytosol)
   Genes: peg.2422

208. anteisoheptadecanoyl-Phosphatidylglycerophosphate phosphohydrolase (rxn10266), EC 3.1.3.27
   H2O + Dianteisoheptadecanoylphosphatidylglycerophosphate → Phosphate + H+ + Dianteisoheptadecanoylphosphatidylglycerol  (cytosol)
   Genes: peg.374

209. anteisoheptadecanoyl-cardiolipin synthase (rxn10338)
   2 Dianteisoheptadecanoylphosphatidylglycerol ⇌ Glycerol + Anteisoheptadecanoylcardiolipin (B. subtilis)  (cytosol)
   Genes: (peg.2207) or (peg.831)

210. anteisopentadecanoyl-cardiolipin synthase (rxn10341)
   2 Dianteisopentadecanoylphosphatidylglycerol ⇌ Glycerol + Anteisopentadecanoylcardiolipin (B. subtilis)  (cytosol)
   Genes: (peg.2207) or (peg.831)

211. stearoyl-cardiolipin synthase (rxn10336)
   2 Phosphatidylglycerol dioctadecanoyl ⇌ Glycerol + Stearoylcardiolipin (B. subtilis)  (cytosol)
   Genes: (peg.2207) or (peg.831)

212. glycerol transport in/out via diffusion reversible (rxn05581)
   Glycerol [cytosol] ⇌ Glycerol [extracellular]
   Genes: (peg.3526) or (peg.4050)

213. myristoyl-cardiolipin synthase (rxn10335)
   2 Phosphatidylglycerol ditetradecanoyl ⇌ Glycerol + Myristoylcardiolipin (B. subtilis)  (cytosol)
   Genes: (peg.2207) or (peg.831)

214. anteisoheptadecanoyl-Diacylglycerol kinase (rxn10254), EC 2.7.1.107
   ATP + 1,2-Dianteisoheptadecanoyl-sn-glycerol ⇌ ADP + 1,2-dianteisoheptadecanoyl-sn-glycerol 3-phosphate  (cytosol)
   Genes: peg.4448

215. Lysophospholipase L1 (2-acylglycerophosphotidate, n-C12:0) (periplasm) (rxn08796), EC 3.1.1.5
   H2O + 1-dodecanoyl-sn-glycerol 3-phosphate ⇌ H+ + Glycerol-3-phosphate + ddca  (cytosol)
   Genes: peg.4354

216. Lysophospholipase L2 (2-acylglycerophosphotidate, n-C18:0) (rxn08822), EC 3.1.1.5
   H2O + 2-octadecanoyl-sn-glycerol 3-phosphate ⇌ H+ + Glycerol-3-phosphate + ocdca  (cytosol)
   Genes: peg.4354

217. myristoyl-glycerol-3-phosphate O-acyltransferase (rxn10203), EC 2.3.1.15
   Glycerol-3-phosphate + Myristoyl-CoA → CoA + 1-tetradecanoyl-sn-glycerol 3-phosphate  (cytosol)
   Genes: (peg.1105 and peg.3469) or (peg.4447)

218. Phospholipase A2 (phosphatidate, n-C14:0) (periplasm) (rxn09145), EC 3.1.1.4
   H2O + 1,2-ditetradecanoyl-sn-glycerol 3-phosphate ⇌ H+ + Myristic acid + 1-tetradecanoyl-sn-glycerol 3-phosphate  (cytosol)
   Genes: peg.4349

219. Phospholipase A2 (phosphatidylglycerol, n-C14:0) (periplasm) (rxn09159), EC 3.1.1.4
   H2O + Phosphatidylglycerol ditetradecanoyl ⇌ H+ + Myristic acid + 1-Acyl-sn-glycero-3-phosphoglycerol tetradecanoyl  (cytosol)
   Genes: peg.4349

220. fatty-acid--CoA ligase (tetradecanoate) (rxn05736), EC 6.2.1.3
   ATP + CoA + H+ + Myristic acid → PPi + AMP + Myristoyl-CoA  (cytosol)
   Genes: peg.2334

221. myristoyl-1-acylglycerol-3-phosphate O-acyltransferase (rxn10212), EC 2.3.1.51
   Myristoyl-CoA + 1-tetradecanoyl-sn-glycerol 3-phosphate → CoA + 1,2-ditetradecanoyl-sn-glycerol 3-phosphate  (cytosol)
   Genes: peg.3440

222. CDP-diacylglycerol synthetase (n-C14:0) (rxn08307), EC 2.7.7.41
   CTP + 1,2-ditetradecanoyl-sn-glycerol 3-phosphate ⇌ PPi + CDP-1,2-ditetradecanoylglycerol  (cytosol)
   Genes: peg.192

223. Phosphatidylserine syntase (n-C14:0) (rxn09206), EC 2.7.8.8
   L-Serine + CDP-1,2-ditetradecanoylglycerol → CMP + H+ + phosphatidylserine ditetradecanoyl  (cytosol)
   Genes: peg.2916

224. Phosphatidylserine decarboxylase (n-C14:0) (rxn09198), EC 4.1.1.65
   2 H+ + phosphatidylserine ditetradecanoyl ⇌ CO2 + phosphatidylethanolamine ditetradecanoyl  (cytosol)
   Genes: peg.4574

225. Phospholipase A2 (phosphatidylethanolamine, n-C14:0) (periplasm) (rxn09152), EC 3.1.1.4
   H2O + phosphatidylethanolamine ditetradecanoyl ⇌ H+ + Myristic acid + 1-Acyl-sn-glycero-3-phosphoethanolamine tetradecanoyl  (cytosol)
   Genes: peg.4349

226. Lysophospholipase L1 (2-acylglycerophosphoglycerol, n-C14:0) (periplasm) (rxn08811), EC 3.1.1.5
   H2O + 1-Acyl-sn-glycero-3-phosphoglycerol tetradecanoyl ⇌ H+ + Glycerophosphoglycerol + Myristic acid  (cytosol)
   Genes: peg.4354

227. Lysophospholipase L2 (2-acylglycerophosphoglycerol, n-C18:1) (rxn08851), EC 3.1.1.5
   H2O + 2-Acyl-sn-glycero-3-phosphoglycerol octadec-11-enoyl ⇌ H+ + Glycerophosphoglycerol + octadecenoate  (cytosol)
   Genes: peg.4354

228. Lysophospholipase L2 (2-acylglycerophosphoglycerol, n-C18:0) (rxn10373), EC 3.1.1.5
   H2O + 2-Acyl-sn-glycero-3-phosphoglycerol octadecanoyl ⇌ H+ + Glycerophosphoglycerol + ocdca_C18H35O2  (cytosol)
   Genes: peg.4354

229. Lysophospholipase L1 (2-acylglycerophosphoglycerol, n-C16:1) (periplasm) (rxn08814), EC 3.1.1.5
   H2O + 1-Acyl-sn-glycero-3-phosphoglycerol hexadec-9-enoyl ⇌ H+ + Glycerophosphoglycerol + hexadecenoate  (cytosol)
   Genes: peg.4354

230. Lysophospholipase L1 (2-acylglycerophosphoglycerol, n-C18:1) (periplasm) (rxn08816), EC 3.1.1.5
   H2O + 1-Acyl-sn-glycero-3-phosphoglycerol octadec-11-enoyl ⇌ H+ + Glycerophosphoglycerol + octadecenoate  (cytosol)
   Genes: peg.4354

231. Lysophospholipase L2 (2-acylglycerophosphoglycerol, n-C12:0) (rxn08845), EC 3.1.1.5
   H2O + 2-Acyl-sn-glycero-3-phosphoglycerol dodecanoyl ⇌ H+ + ddca + Glycerophosphoglycerol  (cytosol)
   Genes: peg.4354

232. Phospholipase A2 (phosphatidylethanolamine, n-C12:0) (periplasm) (rxn09151), EC 3.1.1.4
   H2O + phosphatidylethanolamine didodecanoyl ⇌ H+ + ddca + 1-Acyl-sn-glycero-3-phosphoethanolamine dodecanoyl  (cytosol)
   Genes: peg.4349

233. Phospholipase A1 (phosphatidate, n-C12:0) (periplasm) (rxn09123), EC 3.1.1.32
   H2O + 1,2-didodecanoyl-sn-glycerol 3-phosphate ⇌ H+ + ddca + 2-dodecanoyl-sn-glycerol 3-phosphate  (cytosol)
   Genes: peg.4349

234. Lysophospholipase L2 (2-acylglycerophosphotidate, n-C12:0) (rxn08817), EC 3.1.1.5
   H2O + 2-dodecanoyl-sn-glycerol 3-phosphate ⇌ H+ + Glycerol-3-phosphate + ddca  (cytosol)
   Genes: peg.4354

235. glycerol-3-phosphate acyltransferase (C16:0) (rxn08549), EC 2.3.1.15
   Glycerol-3-phosphate + Palmitoyl-ACP → ACP + 1-hexadecanoyl-sn-glycerol 3-phosphate  (cytosol)
   Genes: (peg.1105 and peg.3469) or (peg.4447)

236. 13-methyl-tetra-decanoyl-ACP:[acyl-carrier-protein] transferase (rxn05453), EC 2.3.1.0
   CoA + 13-methyl-tetra-decanoyl-ACP ⇌ fa3coa + ACP  (cytosol)
   Genes: (peg.1107) or (peg.1564)

237. 12-methyl-tetra-decanoyl-ACP:[acyl-carrier-protein] transferase (rxn05451), EC 2.3.1.0
   CoA + 12-methyl-tetra-decanoyl-ACP ⇌ fa4coa + ACP  (cytosol)
   Genes: (peg.1107) or (peg.1564)

238. anteisopentadecanoyl-glycerol-3-phosphate O-acyltransferase (rxn10209), EC 2.3.1.15
   Glycerol-3-phosphate + fa4coa → CoA + 1-anteisopentadecanoyl-sn-glycerol 3-phosphate  (cytosol)
   Genes: (peg.1105 and peg.3469) or (peg.4447)

239. anteisopentadecanoyl-1-acylglycerol-3-phosphate O-acyltransferase (rxn10218), EC 2.3.1.51
   fa4coa + 1-anteisopentadecanoyl-sn-glycerol 3-phosphate → CoA + 1,2-dianteisopentadecanoyl-sn-glycerol 3-phosphate  (cytosol)
   Genes: peg.3440

240. anteisopentadecanoyl-Diacylglycerol kinase (rxn10257), EC 2.7.1.107
   ATP + 1,2-Dianteisopentadecanoyl-sn-glycerol ⇌ ADP + 1,2-dianteisopentadecanoyl-sn-glycerol 3-phosphate  (cytosol)
   Genes: peg.4448

241. anteisopentadecanoyl-phosphatidate cytidylyltransferase (rxn10224), EC 2.7.7.41
   CTP + 1,2-dianteisopentadecanoyl-sn-glycerol 3-phosphate ⇌ PPi + CDP-1,2-dianteisopentadecanoylglycerol  (cytosol)
   Genes: peg.192

242. anteisopentadecanoyl-CDPdiacylglycerol-serine O-phosphatidyltransferase (rxn10230), EC 2.7.8.8
   L-Serine + CDP-1,2-dianteisopentadecanoylglycerol → CMP + H+ + Dianteisopentadecanoylphosphatidylserine  (cytosol)
   Genes: peg.2916

243. anteisopentadecanoyl-phosphatidylserine decarboxylase (rxn10236), EC 4.1.1.65
   2 H+ + Dianteisopentadecanoylphosphatidylserine ⇌ CO2 + Dianteisopentadecanoylphosphatidylethanolamine  (cytosol)
   Genes: peg.4574

244. anteisopentadecanoyl-CDPdiacylglycerol:sn-glycerol-3-phosphate 3-phosphatidyltransferase (rxn10263), EC 2.7.8.5
   Glycerol-3-phosphate + CDP-1,2-dianteisopentadecanoylglycerol ⇌ CMP + Dianteisopentadecanoylphosphatidylglycerophosphate  (cytosol)
   Genes: peg.2422

245. anteisopentadecanoyl-Phosphatidylglycerophosphate phosphohydrolase (rxn10269), EC 3.1.3.27
   H2O + Dianteisopentadecanoylphosphatidylglycerophosphate → Phosphate + H+ + Dianteisopentadecanoylphosphatidylglycerol  (cytosol)
   Genes: peg.374

246. 2-methylbutanoyl-CoA:[acyl-carrier-protein] transferase (rxn05358), EC 2.3.1.0
   2-Methylbutyryl-CoA + ACP ⇌ CoA + 2-methylbutyryl-ACP  (cytosol)
   Genes: (peg.1107) or (peg.1564)

247. 4-methyl-3-oxo-hexanoyl-ACP:malonyl-[acyl-carrier-protein] C-acyltransferase (decarboxylating) (rxn05359), EC 2.3.1.0
   H+ + Malonyl-acyl-carrierprotein- + 2-methylbutyryl-ACP → CO2 + ACP + 4-methyl-3-oxo-hexanoyl-ACP  (cytosol)
   Genes: peg.1106 and peg.1110

248. tetradecanoyl-ACP:[acyl-carrier-protein] transferase (rxn05457), EC 2.3.1.1
   CoA + Myristoyl-ACP ⇌ Myristoyl-CoA + ACP  (cytosol)
   Genes: (peg.1107) or (peg.1564)

249. 14-methyl-hexa-decanoyl-ACP:[acyl-carrier-protein] transferase (rxn05452), EC 2.3.1.0
   CoA + 14-methyl-hexa-decanoyl-ACP ⇌ fa12coa + ACP  (cytosol)
   Genes: (peg.1107) or (peg.1564)

250. 15-methyl-hexa-decanoyl-ACP:[acyl-carrier-protein] transferase (rxn05454), EC 2.3.1.0
   CoA + 15-methyl-hexa-decanoyl-ACP ⇌ fa11coa + ACP  (cytosol)
   Genes: (peg.1107) or (peg.1564)

251. isoheptadecanoyl-glycerol-3-phosphate O-acyltransferase (rxn10205), EC 2.3.1.15
   Glycerol-3-phosphate + fa11coa → CoA + 1-isoheptadecanoyl-sn-glycerol 3-phosphate  (cytosol)
   Genes: (peg.1105 and peg.3469) or (peg.4447)

252. stearyl-ACP:[acyl-carrier-protein] transferase (rxn05459), EC 2.3.1.3
   CoA + Octodecanoyl-ACP ⇌ strcoa + ACP  (cytosol)
   Genes: (peg.1107) or (peg.1564)

253. stearoyl-glycerol-3-phosphate O-acyltransferase (rxn10204), EC 2.3.1.15
   Glycerol-3-phosphate + strcoa → CoA + 1-octadecanoyl-sn-glycerol 3-phosphate  (cytosol)
   Genes: (peg.1105 and peg.3469) or (peg.4447)

254. Lysophospholipase L1 (2-acylglycerophosphotidate, n-C18:0) (periplasm) (rxn08801), EC 3.1.1.5
   H2O + 1-octadecanoyl-sn-glycerol 3-phosphate ⇌ H+ + Glycerol-3-phosphate + ocdca  (cytosol)
   Genes: peg.4354

255. Phosphatidylglycerol synthase (n-C16:0) (rxn09111), EC 2.7.8.5
   Glycerol-3-phosphate + CDP-1,2-dihexadecanoylglycerol ⇌ CMP + Phosphatidylglycerophosphate dihexadecanoyl  (cytosol)
   Genes: peg.2422

256. phosphatidylglycerol phosphate phosphatase (n-C16:0) (rxn09104), EC 3.1.3.27
   H2O + Phosphatidylglycerophosphate dihexadecanoyl → Phosphate + H+ + Phosphatidylglycerol dihexadecanoyl  (cytosol)
   Genes: peg.374

257. Lysophospholipase L2 (2-acylglycerophosphotidate, n-C18:0) (rxn10371), EC 3.1.1.5
   H2O + 2-octadecanoyl-sn-glycerol 3-phosphate ⇌ H+ + Glycerol-3-phosphate + ocdca_C18H35O2  (cytosol)
   Genes: peg.4354

258. glycerol-3-phosphate acyltransferase (C14:1) (rxn08548), EC 2.3.1.15
   Glycerol-3-phosphate + Tetradecenoyl-ACP → ACP + 1-tetradec-7-enoyl-sn-glycerol 3-phosphate  (cytosol)
   Genes: (peg.1105 and peg.3469) or (peg.4447)

259. Phospholipase A2 (phosphatidate, n-C14:1) (periplasm) (rxn09146), EC 3.1.1.4
   H2O + 1,2-ditetradec-7-enoyl-sn-glycerol 3-phosphate ⇌ H+ + tetradecenoate + 1-tetradec-7-enoyl-sn-glycerol 3-phosphate  (cytosol)
   Genes: peg.4349

260. Phospholipase A1 (phosphatidate, n-C14:1) (periplasm) (rxn09125), EC 3.1.1.32
   H2O + 1,2-ditetradec-7-enoyl-sn-glycerol 3-phosphate ⇌ H+ + tetradecenoate + 2-tetradec-7-enoyl-sn-glycerol 3-phosphate  (cytosol)
   Genes: peg.4349

261. Phospholipase A1 (phosphatidylethanolamine, n-C14:1) (periplasm) (rxn09132), EC 3.1.1.32
   H2O + phosphatidylethanolamine ditetradec-7-enoyl ⇌ H+ + tetradecenoate + 2-Acyl-sn-glycero-3-phosphoethanolamine tetradec-7-enoyl  (cytosol)
   Genes: peg.4349

262. Lysophospholipase L2 (2-acylglycerophosphoglycerol, n-C14:1) (rxn08847), EC 3.1.1.5
   H2O + 2-Acyl-sn-glycero-3-phosphoglycerol tetradec-7-enoyl ⇌ H+ + Glycerophosphoglycerol + tetradecenoate  (cytosol)
   Genes: peg.4354

263. Lysophospholipase L2 (2-acylglycerophosphoglycerol, n-C16:1) (rxn08849), EC 3.1.1.5
   H2O + 2-Acyl-sn-glycero-3-phosphoglycerol hexadec-9-enoyl ⇌ H+ + Glycerophosphoglycerol + hexadecenoate  (cytosol)
   Genes: peg.4354

264. Lysophospholipase L1 (2-acylglycerophosphoglycerol, n-C14:1) (periplasm) (rxn08812), EC 3.1.1.5
   H2O + 1-Acyl-sn-glycero-3-phosphoglycerol tetradec-7-enoyl ⇌ H+ + Glycerophosphoglycerol + tetradecenoate  (cytosol)
   Genes: peg.4354

265. Lysophospholipase L1 (2-acylglycerophosphoglycerol, n-C18:0) (periplasm) (rxn10370), EC 3.1.1.5
   H2O + 1-Acyl-sn-glycero-3-phosphoglycerol octadecanoyl ⇌ H+ + Glycerophosphoglycerol + ocdca_C18H35O2  (cytosol)
   Genes: peg.4354

266. Lysophospholipase L1 (2-acylglycerophosphoglycerol, n-C18:0) (periplasm) (rxn08815), EC 3.1.1.5
   H2O + 1-Acyl-sn-glycero-3-phosphoglycerol octadecanoyl ⇌ H+ + ocdca + Glycerophosphoglycerol  (cytosol)
   Genes: peg.4354

267. Phospholipase A1 (phosphatidate, n-C18:0) (periplasm) (rxn09128), EC 3.1.1.32
   H2O + 1,2-dioctadecanoyl-sn-glycerol 3-phosphate ⇌ H+ + ocdca + 2-octadecanoyl-sn-glycerol 3-phosphate  (cytosol)
   Genes: peg.4349

268. Phospholipase A1 (phosphatidylglycerol, n-C18:0) (periplasm) (rxn09142), EC 3.1.1.32
   H2O + Phosphatidylglycerol dioctadecanoyl ⇌ H+ + ocdca + 2-Acyl-sn-glycero-3-phosphoglycerol octadecanoyl  (cytosol)
   Genes: peg.4349

269. Lysophospholipase L2 (2-acylglycerophosphoethanolamine, n-C18:0) (rxn08843), EC 3.1.1.5
   H2O + 2-Acyl-sn-glycero-3-phosphoethanolamine (n-C18:0) ⇌ H+ + Glycerophosphoethanolamine + ocdca  (cytosol)
   Genes: peg.4354

270. Lysophospholipase L1 (2-acylglycerophosphoethanolamine, n-C14:0) (periplasm) (rxn08804), EC 3.1.1.5
   H2O + 1-Acyl-sn-glycero-3-phosphoethanolamine tetradecanoyl ⇌ H+ + Glycerophosphoethanolamine + Myristic acid  (cytosol)
   Genes: peg.4354

271. Lysophospholipase L2 (2-acylglycerophosphoethanolamine, n-C14:0) (rxn08839), EC 3.1.1.5
   H2O + 2-Acyl-sn-glycero-3-phosphoethanolamine tetradecanoyl ⇌ H+ + Glycerophosphoethanolamine + Myristic acid  (cytosol)
   Genes: peg.4354

272. Lysophospholipase L2 (2-acylglycerophosphoethanolamine, n-C12:0) (rxn08838), EC 3.1.1.5
   H2O + 2-Acyl-sn-glycero-3-phosphoethanolamine dodecanoyl ⇌ H+ + Glycerophosphoethanolamine + ddca  (cytosol)
   Genes: peg.4354

273. Phospholipase A2 (phosphatidylglycerol, n-C12:0) (periplasm) (rxn09158), EC 3.1.1.4
   H2O + Phosphatidylglycerol didodecanoyl ⇌ H+ + ddca + 1-Acyl-sn-glycero-3-phosphoglycerol dodecanoyl  (cytosol)
   Genes: peg.4349

274. Phospholipase A2 (phosphatidate, n-C12:0) (periplasm) (rxn09144), EC 3.1.1.4
   H2O + 1,2-didodecanoyl-sn-glycerol 3-phosphate ⇌ H+ + ddca + 1-dodecanoyl-sn-glycerol 3-phosphate  (cytosol)
   Genes: peg.4349

275. 1-tetradecanoyl-sn-glycerol 3-phosphate O-acyltransferase (n-C12:0) (rxn08083), EC 2.3.1.51
   Dodecanoyl-ACP + 1-dodecanoyl-sn-glycerol 3-phosphate → ACP + 1,2-didodecanoyl-sn-glycerol 3-phosphate  (cytosol)
   Genes: peg.3440

276. diacylglycerol kinase (n-C12:0) (rxn08294), EC 2.7.1.107
   ATP + 1,2-Diacyl-sn-glycerol didodecanoyl ⇌ ADP + 1,2-didodecanoyl-sn-glycerol 3-phosphate  (cytosol)
   Genes: peg.4448

277. CDP-diacylglycerol synthetase (n-C12:0) (rxn08306), EC 2.7.7.41
   CTP + 1,2-didodecanoyl-sn-glycerol 3-phosphate ⇌ PPi + CDP-1,2-didodecanoylglycerol  (cytosol)
   Genes: peg.192

278. Phosphatidylserine syntase (n-C12:0) (rxn09205), EC 2.7.8.8
   L-Serine + CDP-1,2-didodecanoylglycerol → CMP + H+ + phosphatidylserine didodecanoyl  (cytosol)
   Genes: peg.2916

279. Phosphatidylserine decarboxylase (n-C12:0) (rxn09197), EC 4.1.1.65
   2 H+ + phosphatidylserine didodecanoyl ⇌ CO2 + phosphatidylethanolamine didodecanoyl  (cytosol)
   Genes: peg.4574

280. CDP-Diacylglycerol pyrophostatase (n-C12:0) (rxn08199), EC 3.6.1.26
   H2O + CDP-1,2-didodecanoylglycerol → CMP + 1,2-didodecanoyl-sn-glycerol 3-phosphate  (cytosol)
   Genes: peg.4047

281. Phospholipase A1 (phosphatidate, n-C14:0) (periplasm) (rxn09124), EC 3.1.1.32
   H2O + 1,2-ditetradecanoyl-sn-glycerol 3-phosphate ⇌ H+ + Myristic acid + 2-tetradecanoyl-sn-glycerol 3-phosphate  (cytosol)
   Genes: peg.4349

282. Phospholipase A1 (phosphatidylethanolamine, n-C14:0) (periplasm) (rxn09131), EC 3.1.1.32
   H2O + phosphatidylethanolamine ditetradecanoyl ⇌ H+ + Myristic acid + 2-Acyl-sn-glycero-3-phosphoethanolamine tetradecanoyl  (cytosol)
   Genes: peg.4349

283. Phospholipase A1 (phosphatidylglycerol, n-C14:0) (periplasm) (rxn09138), EC 3.1.1.32
   H2O + Phosphatidylglycerol ditetradecanoyl ⇌ H+ + Myristic acid + 2-Acyl-sn-glycero-3-phosphoglycerol tetradecanoyl  (cytosol)
   Genes: peg.4349

284. Lysophospholipase L1 (2-acylglycerophosphotidate, n-C14:0) (periplasm) (rxn08797), EC 3.1.1.5
   H2O + 1-tetradecanoyl-sn-glycerol 3-phosphate ⇌ H+ + Glycerol-3-phosphate + Myristic acid  (cytosol)
   Genes: peg.4354

285. glycerol-3-phosphate acyltransferase (C12:0) (rxn08546), EC 2.3.1.15
   Glycerol-3-phosphate + Dodecanoyl-ACP → ACP + 1-dodecanoyl-sn-glycerol 3-phosphate  (cytosol)
   Genes: (peg.1105 and peg.3469) or (peg.4447)

286. Phosphatidylglycerol synthase (n-C16:1) (rxn09112), EC 2.7.8.5
   Glycerol-3-phosphate + CDP-1,2-dihexadec-9-enoylglycerol ⇌ CMP + Phosphatidylglycerophosphate dihexadec-9-enoyl  (cytosol)
   Genes: peg.2422

287. phosphatidylglycerol phosphate phosphatase (n-C16:1) (rxn09105), EC 3.1.3.27
   H2O + Phosphatidylglycerophosphate dihexadec-9-enoyl → Phosphate + H+ + Phosphatidylglycerol dihexadec-9-enoyl  (cytosol)
   Genes: peg.374

288. Phospholipase A1 (phosphatidylglycerol, n-C16:1) (periplasm) (rxn09141), EC 3.1.1.32
   H2O + Phosphatidylglycerol dihexadec-9-enoyl ⇌ H+ + hexadecenoate + 2-Acyl-sn-glycero-3-phosphoglycerol hexadec-9-enoyl  (cytosol)
   Genes: peg.4349

289. Phospholipase A1 (phosphatidylethanolamine, n-C16:1) (periplasm) (rxn09134), EC 3.1.1.32
   H2O + phosphatidylethanolamine dihexadec-9enoyl ⇌ H+ + hexadecenoate + 2-Acyl-sn-glycero-3-phosphoethanolamine hexadec-9-enoyl  (cytosol)
   Genes: peg.4349

290. Phospholipase A1 (phosphatidate, n-C16:1) (periplasm) (rxn09127), EC 3.1.1.32
   H2O + 1,2-dihexadec-9-enoyl-sn-glycerol 3-phosphate ⇌ H+ + hexadecenoate + 2-hexadec-9-enoyl-sn-glycerol 3-phosphate  (cytosol)
   Genes: peg.4349

291. Lysophospholipase L2 (2-acylglycerophosphotidate, n-C16:1) (rxn08821), EC 3.1.1.5
   H2O + 2-hexadec-9-enoyl-sn-glycerol 3-phosphate ⇌ H+ + Glycerol-3-phosphate + hexadecenoate  (cytosol)
   Genes: peg.4354

292. Lysophospholipase L2 (2-acylglycerophosphotidate, n-C14:1) (rxn08819), EC 3.1.1.5
   H2O + 2-tetradec-7-enoyl-sn-glycerol 3-phosphate ⇌ H+ + Glycerol-3-phosphate + tetradecenoate  (cytosol)
   Genes: peg.4354

293. glycerol-3-phosphate acyltransferase (C18:0) (rxn08551), EC 2.3.1.15
   Glycerol-3-phosphate + Octadecanoyl-ACP → ACP + 1-octadecanoyl-sn-glycerol 3-phosphate  (cytosol)
   Genes: (peg.1105 and peg.3469) or (peg.4447)

294. 1-octadecanoyl-sn-glycerol 3-phosphate O-acyltransferase (n-C18:0) (rxn08088), EC 2.3.1.51
   Octadecanoyl-ACP + 1-octadecanoyl-sn-glycerol 3-phosphate → ACP + 1,2-dioctadecanoyl-sn-glycerol 3-phosphate  (cytosol)
   Genes: peg.3440

295. CDP-diacylglycerol synthetase (n-C18:0) (rxn08311), EC 2.7.7.41
   CTP + 1,2-dioctadecanoyl-sn-glycerol 3-phosphate ⇌ PPi + CDP-1,2-dioctadecanoylglycerol  (cytosol)
   Genes: peg.192

296. CDP-Diacylglycerol pyrophostatase (n-C18:0) (rxn08204), EC 3.6.1.26
   H2O + CDP-1,2-dioctadecanoylglycerol → CMP + 1,2-dioctadecanoyl-sn-glycerol 3-phosphate  (cytosol)
   Genes: peg.4047

297. Phospholipase A1 (phosphatidate, n-C18:0) (periplasm) (rxn10375), EC 3.1.1.32
   H2O + 1,2-dioctadecanoyl-sn-glycerol 3-phosphate ⇌ H+ + ocdca_C18H35O2 + 2-octadecanoyl-sn-glycerol 3-phosphate  (cytosol)
   Genes: peg.4349

298. Phospholipase A1 (phosphatidylethanolamine, n-C18:0) (periplasm) (rxn10376), EC 3.1.1.32
   H2O + phosphatidylethanolamine dioctadecanoyl ⇌ H+ + ocdca_C18H35O2 + 2-Acyl-sn-glycero-3-phosphoethanolamine (n-C18:0)  (cytosol)
   Genes: peg.4349